A KEGG organism pathway
Organism: Methylobacterium sp. NI91 (Prokaryotes > Bacteria > Alphaproteobacteria > Methylobacterium)
The steps and any description are KEGG's general ones. This genome's genes are matched to them by orthology.

Reactions
  Chloroacetic acid => Glycolate. Chloroacetic acid + H2O <=> Glycolate + Hydrochloric acid (R05287, EC 3.8.1.2, 3.8.1.3). Catalysed by 2-haloacid dehalogenase: GU700_15215; haloacetate dehalogenase: GU700_17895, GU700_18990.
  2-Chloroethanol => Chloroacetaldehyde. 2-Chloroethanol + 2 Ferricytochrome cL <=> Chloroacetaldehyde + 2 Ferrocytochrome cL + 2 H+ (R09128, EC 1.1.2.7). Catalysed by methanol dehydrogenase (cytochrome c) subunit 1: GU700_20465; methanol dehydrogenase (cytochrome c) subunit 2: GU700_20450.
  trans-3-Chloro-2-propene-1-ol => trans-3-Chloroallyl aldehyde. trans-3-Chloro-2-propene-1-ol + NAD+ <=> trans-3-Chloroallyl aldehyde + NADH + H+ (R05233, EC 1.1.1.1). Catalysed by alcohol dehydrogenase: GU700_22835.
  cis-3-Chloro-2-propene-1-ol => cis-3-Chloroallyl aldehyde. cis-3-Chloro-2-propene-1-ol + NAD+ <=> cis-3-Chloroallyl aldehyde + NADH + H+ (R05234, EC 1.1.1.1). Catalysed by alcohol dehydrogenase: GU700_22835.

This pathway is Chloroalkane and chloroalkene degradation - Methylobacterium sp. NI91.
KEGG pathway meni00625
Class: Metabolism > Xenobiotics biodegradation and metabolism
